A KEGG organism pathway
Organism: Leptotrichia wadei (Prokaryotes > Bacteria > Fusobacteriota > Leptotrichia)
Projected from a reference pathway through KEGG orthologs, so not all of it need apply to this organism.
Only part of this genome's gene assignments is listed here. (part 1 of 2)

Reaction sequence 1:
Step 1: Pyruvate <=> (S)-2-Acetolactate. (S)-2-Acetolactate + CO2 <=> 2 Pyruvate (R00226, EC 2.2.1.6). Catalysed by acetolactate synthase I/II/III large subunit: JCM16777_0490; acetolactate synthase I/III small subunit: JCM16777_0491.
Step 2: (S)-2-Acetolactate <=> 3-Hydroxy-3-methyl-2-oxobutanoic acid (R05071, EC 1.1.1.86). Catalysed by ketol-acid reductoisomerase: ilvC (JCM16777_1697).
Step 3: 3-Hydroxy-3-methyl-2-oxobutanoic acid <=> (R)-2,3-Dihydroxy-3-methylbutanoate. (R)-2,3-Dihydroxy-3-methylbutanoate + NADP+ <=> 3-Hydroxy-3-methyl-2-oxobutanoic acid + NADPH + H+ (R04440, EC 1.1.1.86). Catalysed by ketol-acid reductoisomerase: ilvC.
- Alternative to steps 2-3: (S)-2-Acetolactate => (R)-2,3-Dihydroxy-3-methylbutanoate. (R)-2,3-Dihydroxy-3-methylbutanoate + NADP+ <=> (S)-2-Acetolactate + NADPH + H+ (R04439, EC 1.1.1.86). Catalysed by ketol-acid reductoisomerase: ilvC.
Step 4: (R)-2,3-Dihydroxy-3-methylbutanoate <=> 3-Methyl-2-oxobutanoic acid. (R)-2,3-Dihydroxy-3-methylbutanoate <=> 3-Methyl-2-oxobutanoic acid + H2O (R04441, EC 4.2.1.9). Catalysed by dihydroxy-acid dehydratase: JCM16777_0487.
Step 5: 3-Methyl-2-oxobutanoic acid <=> L-Valine. L-Valine + 2-Oxoglutarate <=> 3-Methyl-2-oxobutanoic acid + L-Glutamate (R01214, EC 2.6.1.42). Catalysed by branched-chain amino acid aminotransferase: JCM16777_0377.
Step 6: New starting compound: 2-Oxobutanoate <=> (S)-2-Aceto-2-hydroxybutanoate. Pyruvate + 2-Oxobutanoate <=> (S)-2-Aceto-2-hydroxybutanoate + CO2 (R08648, EC 2.2.1.6). Catalysed by acetolactate synthase I/II/III large subunit: JCM16777_0490; acetolactate synthase I/III small subunit: JCM16777_0491.
Step 7: (S)-2-Aceto-2-hydroxybutanoate <=> (R)-3-Hydroxy-3-methyl-2-oxopentanoate (R05069, EC 1.1.1.86). Catalysed by ketol-acid reductoisomerase: ilvC.
Step 8: (R)-3-Hydroxy-3-methyl-2-oxopentanoate <=> (R)-2,3-Dihydroxy-3-methylpentanoate. (R)-2,3-Dihydroxy-3-methylpentanoate + NADP+ <=> (R)-3-Hydroxy-3-methyl-2-oxopentanoate + NADPH + H+ (R05068, EC 1.1.1.86). Catalysed by ketol-acid reductoisomerase: ilvC.
Step 9: (R)-2,3-Dihydroxy-3-methylpentanoate <=> (S)-3-Methyl-2-oxopentanoic acid. (R)-2,3-Dihydroxy-3-methylpentanoate <=> (S)-3-Methyl-2-oxopentanoic acid + H2O (R05070, EC 4.2.1.9). Catalysed by dihydroxy-acid dehydratase: JCM16777_0487.
Step 10: (S)-3-Methyl-2-oxopentanoic acid <=> L-Isoleucine. L-Isoleucine + 2-Oxoglutarate <=> (S)-3-Methyl-2-oxopentanoic acid + L-Glutamate (R02199, EC 2.6.1.42). Catalysed by branched-chain amino acid aminotransferase: JCM16777_0377.

Reaction sequence 2:
Step 1: 5-Phospho-alpha-D-ribose 1-diphosphate <=> 1-(5-Phospho-D-ribosyl)-ATP. 1-(5-Phospho-D-ribosyl)-ATP + Diphosphate <=> ATP + 5-Phospho-alpha-D-ribose 1-diphosphate (R01071, EC 2.4.2.17). Catalysed by ATP phosphoribosyltransferase: JCM16777_1083.
Step 2: 1-(5-Phospho-D-ribosyl)-ATP <=> Phosphoribosyl-AMP. 1-(5-Phospho-D-ribosyl)-ATP + H2O <=> Phosphoribosyl-AMP + Diphosphate (R04035, EC 3.6.1.31). Catalysed by phosphoribosyl-AMP cyclohydrolase / phosphoribosyl-ATP pyrophosphohydrolase: hisI (JCM16777_1064).
Step 3: Phosphoribosyl-AMP <=> 5-(5-Phospho-D-ribosylaminoformimino)-1-(5-phosphoribosyl)-imidazole-4-carboxamide. Phosphoribosyl-AMP + H2O <=> 5-(5-Phospho-D-ribosylaminoformimino)-1-(5-phosphoribosyl)-imidazole-4-carboxamide (R04037, EC 3.5.4.19). Catalysed by phosphoribosyl-AMP cyclohydrolase / phosphoribosyl-ATP pyrophosphohydrolase: hisI.
Step 4: 5-(5-Phospho-D-ribosylaminoformimino)-1-(5-phosphoribosyl)-imidazole-4-carboxamide <=> N-(5'-Phospho-D-1'-ribulosylformimino)-5-amino-1-(5''-phospho-D-ribosyl)-4-imidazolecarboxamide (R04640, EC 5.3.1.16). Catalysed by phosphoribosylformimino-5-aminoimidazole carboxamide ribotide isomerase: hisA (JCM16777_1067).
Step 5: N-(5'-Phospho-D-1'-ribulosylformimino)-5-amino-1-(5''-phospho-D-ribosyl)-4-imidazolecarboxamide <=> D-erythro-1-(Imidazol-4-yl)glycerol 3-phosphate. N-(5'-Phospho-D-1'-ribulosylformimino)-5-amino-1-(5''-phospho-D-ribosyl)-4-imidazolecarboxamide + L-Glutamine <=> D-erythro-1-(Imidazol-4-yl)glycerol 3-phosphate + 1-(5'-Phosphoribosyl)-5-amino-4-imidazolecarboxamide + L-Glutamate (R04558, EC 4.3.2.10). Catalysed by imidazole glycerol-phosphate synthase subunit HisF: hisF (JCM16777_1066); imidazole glycerol-phosphate synthase subunit HisH: hisH (JCM16777_1069).
Step 6: D-erythro-1-(Imidazol-4-yl)glycerol 3-phosphate <=> 3-(Imidazol-4-yl)-2-oxopropyl phosphate. D-erythro-1-(Imidazol-4-yl)glycerol 3-phosphate <=> 3-(Imidazol-4-yl)-2-oxopropyl phosphate + H2O (R03457, EC 4.2.1.19). Catalysed by imidazoleglycerol-phosphate dehydratase: JCM16777_1076.
Step 7: 3-(Imidazol-4-yl)-2-oxopropyl phosphate <=> L-Histidinol phosphate. L-Histidinol phosphate + 2-Oxoglutarate <=> 3-(Imidazol-4-yl)-2-oxopropyl phosphate + L-Glutamate (R03243, EC 2.6.1.9). Catalysed by histidinol-phosphate aminotransferase: JCM16777_1078.
Step 8: L-Histidinol phosphate <=> L-Histidinol. L-Histidinol phosphate + H2O <=> L-Histidinol + Orthophosphate (R03013, EC 3.1.3.15). Catalysed by histidinol-phosphatase (PHP family): JCM16777_0694, JCM16777_0760, hisK_2 (JCM16777_1063).
Step 9: L-Histidinol <=> L-Histidinal. L-Histidinol + NAD+ <=> L-Histidinal + NADH + H+ (R03012, EC 1.1.1.23). Catalysed by histidinol dehydrogenase: JCM16777_1082.
Step 10: L-Histidinal <=> L-Histidine. L-Histidinal + H2O + NAD+ <=> L-Histidine + NADH + H+ (R01163, EC 1.1.1.23). Catalysed by histidinol dehydrogenase: JCM16777_1082.

Reaction sequence 3:
Step 1: Chorismate <=> Anthranilate. Chorismate + Ammonia <=> Anthranilate + Pyruvate + H2O (R00985, EC 4.1.3.27). Catalysed by anthranilate synthase component I: JCM16777_0873; anthranilate synthase/phosphoribosyltransferase: JCM16777_0874. Alternatively: Chorismate + L-Glutamine <=> Anthranilate + Pyruvate + L-Glutamate (R00986, EC 4.1.3.27). Catalysed by anthranilate synthase component I: JCM16777_0873; anthranilate synthase/phosphoribosyltransferase: JCM16777_0874.
Step 2: Anthranilate <=> N-(5-Phospho-D-ribosyl)anthranilate. N-(5-Phospho-D-ribosyl)anthranilate + Diphosphate <=> Anthranilate + 5-Phospho-alpha-D-ribose 1-diphosphate (R01073, EC 2.4.2.18). Catalysed by anthranilate synthase/phosphoribosyltransferase: JCM16777_0874.
Step 3: N-(5-Phospho-D-ribosyl)anthranilate <=> 1-(2-Carboxyphenylamino)-1-deoxy-D-ribulose 5-phosphate (R03509, EC 5.3.1.24). Catalysed by phosphoribosylanthranilate isomerase: JCM16777_0877.
Step 4: 1-(2-Carboxyphenylamino)-1-deoxy-D-ribulose 5-phosphate <=> Indoleglycerol phosphate. 1-(2-Carboxyphenylamino)-1-deoxy-D-ribulose 5-phosphate <=> Indoleglycerol phosphate + CO2 + H2O (R03508, EC 4.1.1.48). Catalysed by indole-3-glycerol phosphate synthase: JCM16777_0876.
Step 5: Indoleglycerol phosphate <=> L-Tryptophan. L-Serine + Indoleglycerol phosphate <=> L-Tryptophan + D-Glyceraldehyde 3-phosphate + H2O (R02722, EC 4.2.1.20). Catalysed by tryptophan synthase alpha chain: trpA (JCM16777_0879); tryptophan synthase beta chain: trpB (JCM16777_0878).

Reaction sequence 4:
Step 1: L-Aspartate <=> 4-Phospho-L-aspartate. ATP + L-Aspartate <=> ADP + 4-Phospho-L-aspartate (R00480, EC 2.7.2.4). Catalysed by aspartate kinase: JCM16777_0987, lysC_2 (JCM16777_1307).
Step 2: 4-Phospho-L-aspartate <=> L-Aspartate 4-semialdehyde. L-Aspartate 4-semialdehyde + Orthophosphate + NADP+ <=> 4-Phospho-L-aspartate + NADPH + H+ (R02291, EC 1.2.1.11). Catalysed by aspartate-semialdehyde dehydrogenase: JCM16777_0678.
Step 3: L-Aspartate 4-semialdehyde <=> L-Homoserine. L-Homoserine + NAD+ <=> L-Aspartate 4-semialdehyde + NADH + H+ (R01773, EC 1.1.1.3). Catalysed by homoserine dehydrogenase: JCM16777_0986. Alternatively: L-Homoserine + NADP+ <=> L-Aspartate 4-semialdehyde + NADPH + H+ (R01775, EC 1.1.1.3). Catalysed by homoserine dehydrogenase: JCM16777_0986.
Step 4: L-Homoserine <=> O-Phospho-L-homoserine. ATP + L-Homoserine <=> ADP + O-Phospho-L-homoserine (R01771, EC 2.7.1.39). Catalysed by homoserine kinase: thrB (JCM16777_1323).
Step 5: O-Phospho-L-homoserine <=> L-Threonine. O-Phospho-L-homoserine + H2O <=> L-Threonine + Orthophosphate (R01466, EC 4.2.3.1). Catalysed by threonine synthase: JCM16777_0967.

Reaction sequence 5:
Step 1: 3-Methyl-2-oxobutanoic acid + Acetyl-CoA <=> alpha-Isopropylmalate. alpha-Isopropylmalate + CoA <=> Acetyl-CoA + 3-Methyl-2-oxobutanoic acid + H2O (R01213, EC 2.3.3.13). Catalysed by 2-isopropylmalate synthase: JCM16777_0497.
Step 2: alpha-Isopropylmalate <=> (2R,3S)-3-Isopropylmalate. alpha-Isopropylmalate <=> 2-Isopropylmaleate + H2O (R03968, EC 4.2.1.33). Catalysed by 3-isopropylmalate/(R)-2-methylmalate dehydratase large subunit: leuC (JCM16777_0508); 3-isopropylmalate/(R)-2-methylmalate dehydratase small subunit: JCM16777_0510. Then: (2R,3S)-3-Isopropylmalate <=> 2-Isopropylmaleate + H2O (R04001, EC 4.2.1.33). Catalysed by 3-isopropylmalate/(R)-2-methylmalate dehydratase large subunit: leuC; 3-isopropylmalate/(R)-2-methylmalate dehydratase small subunit: JCM16777_0510.
Step 3: (2R,3S)-3-Isopropylmalate => 4-Methyl-2-oxopentanoate. (2R,3S)-3-Isopropylmalate + NAD+ <=> (2S)-2-Isopropyl-3-oxosuccinate + NADH + H+ (R04426, EC 1.1.1.85). Catalysed by 3-isopropylmalate dehydrogenase: JCM16777_0517. Then: 4-Methyl-2-oxopentanoate + CO2 <=> (2S)-2-Isopropyl-3-oxosuccinate (R01652). Non-enzymatic.

Reaction sequence 6:
Step 1: D-Glucose 1-phosphate <=> dTDP-glucose. dTTP + D-Glucose 1-phosphate <=> Diphosphate + dTDP-glucose (R02328, EC 2.7.7.24). Catalysed by glucose-1-phosphate thymidylyltransferase: rmlA1 (JCM16777_0125).
Step 2: dTDP-glucose <=> dTDP-4-oxo-6-deoxy-D-glucose. dTDP-glucose <=> dTDP-4-oxo-6-deoxy-D-glucose + H2O (R06513, EC 4.2.1.46). Catalysed by dTDP-glucose 4,6-dehydratase: JCM16777_2059.
Step 3: dTDP-4-oxo-6-deoxy-D-glucose <=> dTDP-4-dehydro-beta-L-rhamnose (R06514, EC 5.1.3.13). Catalysed by dTDP-4-dehydrorhamnose 3,5-epimerase: rfbC (JCM16777_2060).
Step 4: dTDP-4-dehydro-beta-L-rhamnose <=> dTDP-L-rhamnose. dTDP-L-rhamnose + NADP+ <=> dTDP-4-dehydro-beta-L-rhamnose + NADPH + H+ (R02777, EC 1.1.1.133). Catalysed by dTDP-4-dehydrorhamnose reductase: JCM16777_0142.

Reaction sequence 7:
Step 1: Dimethylallyl diphosphate + Isopentenyl diphosphate <=> Geranyl diphosphate. Dimethylallyl diphosphate + Isopentenyl diphosphate <=> Diphosphate + Geranyl diphosphate (R01658, EC 2.5.1.1). Catalysed by geranylgeranyl diphosphate synthase, type II: JCM16777_1708.
Step 2: Geranyl diphosphate + Isopentenyl diphosphate <=> trans,trans-Farnesyl diphosphate. Geranyl diphosphate + Isopentenyl diphosphate <=> Diphosphate + trans,trans-Farnesyl diphosphate (R02003, EC 2.5.1.10). Catalysed by geranylgeranyl diphosphate synthase, type II: JCM16777_1708.
Step 3: trans,trans-Farnesyl diphosphate + Isopentenyl diphosphate <=> Geranylgeranyl diphosphate. trans,trans-Farnesyl diphosphate + Isopentenyl diphosphate <=> Diphosphate + Geranylgeranyl diphosphate (R02061, EC 2.5.1.29). Catalysed by geranylgeranyl diphosphate synthase, type II: JCM16777_1708.

Reaction sequence 8:
Step 1: L-Serine <=> O-Acetyl-L-serine. L-Serine + Acetyl-CoA <=> O-Acetyl-L-serine + CoA (R00586, EC 2.3.1.30). Catalysed by serine O-acetyltransferase: JCM16777_0120.
Step 2: O-Acetyl-L-serine + Hydrogen sulfide <=> L-Cysteine. O-Acetyl-L-serine + Hydrogen sulfide <=> L-Cysteine + Acetate (R00897, EC 2.5.1.47). Catalysed by cysteine synthase: JCM16777_0121.

Reaction sequence 9 (genes listed for only part of it):
Step 1: GTP <=> 2,5-Diamino-6-(5-phospho-D-ribosylamino)pyrimidin-4(3H)-one. GTP + 4 H2O <=> Formate + 2,5-Diamino-6-(5-phospho-D-ribosylamino)pyrimidin-4(3H)-one + 2 Orthophosphate (R00425, EC 3.5.4.25). Catalysed by 3,4-dihydroxy 2-butanone 4-phosphate synthase / GTP cyclohydrolase II: JCM16777_0683.
Step 2: 2,5-Diamino-6-(5-phospho-D-ribosylamino)pyrimidin-4(3H)-one <=> 5-Amino-6-(5'-phosphoribosylamino)uracil. 2,5-Diamino-6-(5-phospho-D-ribosylamino)pyrimidin-4(3H)-one + H2O <=> 5-Amino-6-(5'-phosphoribosylamino)uracil + Ammonia (R03459, EC 3.5.4.26). Catalysed by diaminohydroxyphosphoribosylaminopyrimidine deaminase / 5-amino-6-(5-phosphoribosylamino)uracil reductase: JCM16777_0685.
Step 3: 5-Amino-6-(5'-phosphoribosylamino)uracil <=> 5-Amino-6-(5'-phospho-D-ribitylamino)uracil. 5-Amino-6-(5'-phospho-D-ribitylamino)uracil + NADP+ <=> 5-Amino-6-(5'-phosphoribosylamino)uracil + NADPH + H+ (R03458, EC 1.1.1.193). Catalysed by diaminohydroxyphosphoribosylaminopyrimidine deaminase / 5-amino-6-(5-phosphoribosylamino)uracil reductase: JCM16777_0685.
Step 4: 5-Amino-6-(5'-phospho-D-ribitylamino)uracil <=> 5-Amino-6-(1-D-ribitylamino)uracil. Reaction R07280.
Step 5: New starting compound: D-Ribulose 5-phosphate <=> L-3,4-Dihydroxybutan-2-one 4-phosphate. D-Ribulose 5-phosphate <=> L-3,4-Dihydroxybutan-2-one 4-phosphate + Formate (R07281, EC 4.1.99.12). Catalysed by 3,4-dihydroxy 2-butanone 4-phosphate synthase / GTP cyclohydrolase II: JCM16777_0683.
Step 6: 5-Amino-6-(1-D-ribitylamino)uracil + L-3,4-Dihydroxybutan-2-one 4-phosphate <=> 6,7-Dimethyl-8-(D-ribityl)lumazine. 5-Amino-6-(1-D-ribitylamino)uracil + L-3,4-Dihydroxybutan-2-one 4-phosphate <=> 6,7-Dimethyl-8-(D-ribityl)lumazine + 2 H2O + Orthophosphate (R04457, EC 2.5.1.78). Catalysed by 6,7-dimethyl-8-ribityllumazine synthase: ribH (JCM16777_0686).
Step 7: 6,7-Dimethyl-8-(D-ribityl)lumazine <=> Riboflavin. 2 6,7-Dimethyl-8-(D-ribityl)lumazine <=> Riboflavin + 5-Amino-6-(1-D-ribitylamino)uracil (R00066, EC 2.5.1.9). Catalysed by riboflavin synthase: JCM16777_0684.
Step 8: Riboflavin <=> FMN. ATP + Riboflavin <=> ADP + FMN (R00549, EC 2.7.1.26). Catalysed by riboflavin kinase / FMN adenylyltransferase: JCM16777_1059.
Step 9: FMN <=> FAD. ATP + FMN <=> Diphosphate + FAD (R00161, EC 2.7.7.2). Catalysed by riboflavin kinase / FMN adenylyltransferase: JCM16777_1059.

Reaction sequence 10 (genes listed for only part of it):
Step 1: L-Aspartate <=> 4-Phospho-L-aspartate. Reaction R00480 (JCM16777_0987, lysC_2), as in step 1 of reaction sequence 4.
Step 2: 4-Phospho-L-aspartate <=> L-Aspartate 4-semialdehyde. Reaction R02291 (JCM16777_0678), as in step 2 of reaction sequence 4.
Step 3: L-Aspartate 4-semialdehyde <=> (2S,4S)-4-Hydroxy-2,3,4,5-tetrahydrodipicolinate. L-Aspartate 4-semialdehyde + Pyruvate <=> (2S,4S)-4-Hydroxy-2,3,4,5-tetrahydrodipicolinate + H2O (R10147, EC 4.3.3.7). Catalysed by 4-hydroxy-tetrahydrodipicolinate synthase: dapA (JCM16777_1304).
Step 4: (2S,4S)-4-Hydroxy-2,3,4,5-tetrahydrodipicolinate <=> 2,3,4,5-Tetrahydrodipicolinate. 2,3,4,5-Tetrahydrodipicolinate + NAD+ + H2O <=> (2S,4S)-4-Hydroxy-2,3,4,5-tetrahydrodipicolinate + NADH + H+ (R04198, EC 1.17.1.8). Catalysed by 4-hydroxy-tetrahydrodipicolinate reductase: dapB (JCM16777_1641). Alternatively: 2,3,4,5-Tetrahydrodipicolinate + NADP+ + H2O <=> (2S,4S)-4-Hydroxy-2,3,4,5-tetrahydrodipicolinate + NADPH + H+ (R04199, EC 1.17.1.8). Catalysed by 4-hydroxy-tetrahydrodipicolinate reductase: dapB.
Step 5: 2,3,4,5-Tetrahydrodipicolinate <=> LL-2,6-Diaminoheptanedioate. Reaction R07613.
Step 6: LL-2,6-Diaminoheptanedioate <=> meso-2,6-Diaminoheptanedioate (R02735, EC 5.1.1.7). Catalysed by diaminopimelate epimerase: dapF (JCM16777_1305).
Step 7: meso-2,6-Diaminoheptanedioate <=> L-Lysine. meso-2,6-Diaminoheptanedioate <=> L-Lysine + CO2 (R00451, EC 4.1.1.20). Catalysed by diaminopimelate decarboxylase: lysA (JCM16777_1308).

Reaction sequence 11 (genes listed for only part of it):
Step 1: L-Glutamyl-tRNA(Glu) <=> (S)-4-Amino-5-oxopentanoate. L-Glutamyl-tRNA(Glu) + NADPH + H+ <=> (S)-4-Amino-5-oxopentanoate + tRNA(Glu) + NADP+ (R04109, EC 1.2.1.70). Catalysed by glutamyl-tRNA reductase: JCM16777_0066.
Step 2: (S)-4-Amino-5-oxopentanoate <=> 5-Aminolevulinate. 5-Aminolevulinate <=> (S)-4-Amino-5-oxopentanoate (R02272, EC 5.4.3.8). Catalysed by glutamate-1-semialdehyde 2,1-aminomutase: JCM16777_1735.
Step 3: 5-Aminolevulinate <=> Porphobilinogen. 2 5-Aminolevulinate <=> Porphobilinogen + 2 H2O (R00036, EC 4.2.1.24). Catalysed by porphobilinogen synthase: JCM16777_1729.
Step 4: Porphobilinogen <=> Hydroxymethylbilane. 4 Porphobilinogen + H2O <=> Hydroxymethylbilane + 4 Ammonia (R00084, EC 2.5.1.61). Catalysed by hydroxymethylbilane synthase: hemC (JCM16777_0067).
Step 5: Hydroxymethylbilane <=> Uroporphyrinogen III. Hydroxymethylbilane <=> Uroporphyrinogen III + H2O (R03165, EC 4.2.1.75). Catalysed by uroporphyrinogen III methyltransferase / synthase: JCM16777_0068.
Step 6: Uroporphyrinogen III <=> Precorrin 2. 2 S-Adenosyl-L-methionine + Uroporphyrinogen III <=> 2 S-Adenosyl-L-homocysteine + Precorrin 2 (R03194, EC 2.1.1.107). Catalysed by uroporphyrinogen III methyltransferase / synthase: JCM16777_0068.
Step 7: Precorrin 2 <=> Sirohydrochlorin. Precorrin 2 + NAD+ <=> Sirohydrochlorin + NADH + H+ (R03947, EC 1.3.1.76). Catalysed by precorrin-2 dehydrogenase: JCM16777_1730.
Step 8: Sirohydrochlorin <=> Siroheme. Reaction R02864.

Reaction sequence 12 (genes listed for only part of it):
Step 1: Phosphoenolpyruvate + D-Erythrose 4-phosphate <=> 2-Dehydro-3-deoxy-D-arabino-heptonate 7-phosphate. Phosphoenolpyruvate + D-Erythrose 4-phosphate + H2O <=> 2-Dehydro-3-deoxy-D-arabino-heptonate 7-phosphate + Orthophosphate (R01826, EC 2.5.1.54). Catalysed by 3-deoxy-7-phosphoheptulonate synthase: aroF (JCM16777_1787).
Step 2: 2-Dehydro-3-deoxy-D-arabino-heptonate 7-phosphate <=> 3-Dehydroquinate. 2-Dehydro-3-deoxy-D-arabino-heptonate 7-phosphate <=> 3-Dehydroquinate + Orthophosphate (R03083, EC 4.2.3.4). Catalysed by 3-dehydroquinate synthase: aroB (JCM16777_1783).
Step 3: 3-Dehydroquinate <=> 3-Dehydroshikimate. 3-Dehydroquinate <=> 3-Dehydroshikimate + H2O (R03084, EC 4.2.1.10). Catalysed by 3-dehydroquinate dehydratase II: aroQ (JCM16777_1483).
Step 4: 3-Dehydroshikimate <=> Shikimate. Reaction R02413.
Step 5: Shikimate <=> Shikimate 3-phosphate. ATP + Shikimate <=> ADP + Shikimate 3-phosphate (R02412, EC 2.7.1.71). Catalysed by shikimate kinase: aroK (JCM16777_1484).
Step 6: Shikimate 3-phosphate <=> 5-O-(1-Carboxyvinyl)-3-phosphoshikimate. Phosphoenolpyruvate + Shikimate 3-phosphate <=> Orthophosphate + 5-O-(1-Carboxyvinyl)-3-phosphoshikimate (R03460, EC 2.5.1.19). Catalysed by 3-phosphoshikimate 1-carboxyvinyltransferase: aroA (JCM16777_1780).
Step 7: 5-O-(1-Carboxyvinyl)-3-phosphoshikimate <=> Chorismate. 5-O-(1-Carboxyvinyl)-3-phosphoshikimate <=> Chorismate + Orthophosphate (R01714, EC 4.2.3.5). Catalysed by chorismate synthase: aroC (JCM16777_1778).

Reaction sequence 13 (genes listed for only part of it):
Step 1: Acetyl-CoA <=> Acetoacetyl-CoA. Reaction R00238.
Step 2: Acetoacetyl-CoA + Acetyl-CoA <=> (S)-3-Hydroxy-3-methylglutaryl-CoA. (S)-3-Hydroxy-3-methylglutaryl-CoA + CoA <=> Acetyl-CoA + H2O + Acetoacetyl-CoA (R01978, EC 2.3.3.10). Catalysed by hydroxymethylglutaryl-CoA synthase: JCM16777_0980.
Step 3: (S)-3-Hydroxy-3-methylglutaryl-CoA <=> (R)-Mevalonate. Reaction R02082.
Step 4: (R)-Mevalonate <=> (R)-5-Phosphomevalonate. ATP + (R)-Mevalonate <=> ADP + (R)-5-Phosphomevalonate (R02245, EC 2.7.1.36). Catalysed by mevalonate kinase: JCM16777_0108.
Step 5: (R)-5-Phosphomevalonate <=> (R)-5-Diphosphomevalonate. ATP + (R)-5-Phosphomevalonate <=> ADP + (R)-5-Diphosphomevalonate (R03245, EC 2.7.4.2). Catalysed by phosphomevalonate kinase: JCM16777_0563.
Step 6: (R)-5-Diphosphomevalonate <=> Isopentenyl diphosphate. ATP + (R)-5-Diphosphomevalonate <=> ADP + Orthophosphate + Isopentenyl diphosphate + CO2 (R01121, EC 4.1.1.33). Catalysed by diphosphomevalonate decarboxylase: JCM16777_0109.
Step 7: Isopentenyl diphosphate <=> Dimethylallyl diphosphate (R01123, EC 5.3.3.2). Catalysed by isopentenyl-diphosphate Delta-isomerase: JCM16777_0564.

Reaction sequence 14 (genes listed for only part of it):
Step 1: Ammonia <=> L-Glutamine. ATP + L-Glutamate + Ammonia <=> ADP + Orthophosphate + L-Glutamine (R00253, EC 6.3.1.2). Catalysed by glutamine synthetase: JCM16777_0637.
Step 2: L-Glutamine <=> Carbamoyl phosphate. 2 ATP + L-Glutamine + HCO3- + H2O <=> 2 ADP + Orthophosphate + L-Glutamate + Carbamoyl phosphate (R00575, EC 6.3.5.5). Catalysed by carbamoyl-phosphate synthase large subunit: carB (JCM16777_0891); carbamoyl-phosphate synthase small subunit: JCM16777_0890.
Step 3: Carbamoyl phosphate <=> L-Citrulline. Carbamoyl phosphate + L-Ornithine <=> Orthophosphate + L-Citrulline (R01398, EC 2.1.3.3). Catalysed by ornithine carbamoyltransferase: argF (JCM16777_0627).
Step 4: L-Citrulline <=> N-(L-Arginino)succinate. ATP + L-Citrulline + L-Aspartate <=> AMP + Diphosphate + N-(L-Arginino)succinate (R01954, EC 6.3.4.5). Catalysed by argininosuccinate synthase: argG (JCM16777_1638).
Step 5: N-(L-Arginino)succinate <=> L-Arginine. N-(L-Arginino)succinate <=> Fumarate + L-Arginine (R01086, EC 4.3.2.1). Catalysed by argininosuccinate lyase: JCM16777_0894.
Step 6: L-Arginine <=> CO2 + Ammonia. Reaction R13308.

Reaction sequence 15 (genes listed for only part of it):
Step 1: D-Glucose 1-phosphate <=> ADP-glucose. ATP + D-Glucose 1-phosphate <=> Diphosphate + ADP-glucose (R00948, EC 2.7.7.27). Catalysed by glucose-1-phosphate adenylyltransferase: JCM16777_2135.
Step 2: ADP-glucose <=> Amylose. ADP-glucose + Amylose <=> ADP + Amylose (R02421, EC 2.4.1.21). Catalysed by starch synthase: JCM16777_2136.
Step 3: Amylose <=> Starch (R02110, EC 2.4.1.18). Catalysed by 1,4-alpha-glucan branching enzyme: JCM16777_1740.
Step 4: Starch <=> Maltodextrin. Reaction R11261.
Step 5: Maltodextrin <=> 1-alpha-D-[(1->4)-alpha-D-Glucosyl](n-1)-alpha-D-glucopyranoside. Reaction R01824.
Step 6: 1-alpha-D-[(1->4)-alpha-D-Glucosyl](n-1)-alpha-D-glucopyranoside <=> alpha,alpha-Trehalose. Reaction R11256.

Further reactions:
- (S)-3-Hydroxy-3-methylglutaryl-CoA <=> (R)-Mevalonate. (R)-Mevalonate + CoA + 2 NAD+ <=> (S)-3-Hydroxy-3-methylglutaryl-CoA + 2 NADH + 2 H+ (R02081, EC 1.1.1.88). Catalysed by hydroxymethylglutaryl-CoA reductase: JCM16777_0978.
- L-Glutamate <=> L-Glutamyl-tRNA(Glu). tRNA(Glu) + L-Glutamate + ATP <=> L-Glutamyl-tRNA(Glu) + Diphosphate + AMP (R05578, EC 6.1.1.17). Catalysed by glutamyl-tRNA synthetase: JCM16777_0842.
- 2-Phosphoglycolate <=> Glycolate. 2-Phosphoglycolate + H2O <=> Glycolate + Orthophosphate (R01334, EC 3.1.3.18). Catalysed by phosphoglycolate phosphatase: gph_1 (JCM16777_1379).
- Glycine <=> L-Serine. 5,10-Methylenetetrahydrofolate + Glycine + H2O <=> Tetrahydrofolate + L-Serine (R00945, EC 2.1.2.1). Catalysed by glycine hydroxymethyltransferase: glyA (JCM16777_1168).
- Glycine <=> Ammonia. Glycine + Tetrahydrofolate + NAD+ <=> 5,10-Methylenetetrahydrofolate + Ammonia + CO2 + NADH + H+ (R01221, EC 1.4.1.27). Catalysed by dihydrolipoyl dehydrogenase: lpdA (JCM16777_0430).
- D-Fructose 6-phosphate <=> D-Mannose 6-phosphate. D-Mannose 6-phosphate <=> D-Fructose 6-phosphate (R00772, EC 5.3.1.8). Catalysed by mannose-6-phosphate isomerase: JCM16777_0444.
- D-Mannose 1-phosphate <=> GDP-mannose. GTP + D-Mannose 1-phosphate <=> Diphosphate + GDP-mannose (R00885, EC 2.7.7.13). Catalysed by mannose-1-phosphate guanylyltransferase: JCM16777_1794.
- D-Glyceraldehyde 3-phosphate + Pyruvate <=> 1-Deoxy-D-xylulose 5-phosphate. Pyruvate + D-Glyceraldehyde 3-phosphate <=> 1-Deoxy-D-xylulose 5-phosphate + CO2 (R05636, EC 2.2.1.7). Catalysed by 1-deoxy-D-xylulose-5-phosphate synthase: JCM16777_0985.
- Anthraniloyl-CoA <=> 2-Methylquinolin-4-ol. Anthraniloyl-CoA + 2 Malonyl-CoA <=> 2-Methylquinolin-4-ol + 3 CO2 + 3 CoA (R12049, EC 2.3.1.-). Catalysed by acyl carrier protein: acpP (JCM16777_1118).
- Indoleglycerol phosphate <=> Indole. Indoleglycerol phosphate <=> Indole + D-Glyceraldehyde 3-phosphate (R02340, EC 4.2.1.20). Catalysed by tryptophan synthase alpha chain: trpA; tryptophan synthase beta chain: trpB.
- L-Methionine <=> S-Adenosyl-L-methionine. Orthophosphate + Diphosphate + S-Adenosyl-L-methionine <=> ATP + L-Methionine + H2O (R00177, EC 2.5.1.6). Catalysed by S-adenosylmethionine synthetase: JCM16777_0713.
- Acetyl-CoA + Oxaloacetate <=> Citrate. Citrate + CoA <=> Acetyl-CoA + H2O + Oxaloacetate (R00351, EC 2.3.3.5). Catalysed by 2-methylcitrate synthase: gltA (JCM16777_1232).
- Citrate <=> cis-Aconitate. Citrate <=> cis-Aconitate + H2O (R01325, EC 4.2.1.3). Catalysed by aconitate hydratase A / 2-methylisocitrate dehydratase: leuC_2 (JCM16777_1234).
- cis-Aconitate <=> Isocitrate. Isocitrate <=> cis-Aconitate + H2O (R01900, EC 4.2.1.3). Catalysed by aconitate hydratase A / 2-methylisocitrate dehydratase: leuC_2.
- Chorismate <=> Prephenate (R01715, EC 5.4.99.5). Catalysed by chorismate mutase / prephenate dehydratase: pheA (JCM16777_1490).
- Prephenate <=> Phenylpyruvate. Prephenate <=> Phenylpyruvate + H2O + CO2 (R01373, EC 4.2.1.51). Catalysed by chorismate mutase / prephenate dehydratase: pheA.
- Phenylpyruvate <=> L-Phenylalanine. L-Phenylalanine + 2-Oxoglutarate <=> Phenylpyruvate + L-Glutamate (R00694, EC 2.6.1.1, 2.6.1.9). Catalysed by aspartate aminotransferase: aspC (JCM16777_1036); histidinol-phosphate aminotransferase: JCM16777_1078.
- L-Arogenate <=> L-Phenylalanine. L-Arogenate <=> L-Phenylalanine + H2O + CO2 (R00691, EC 4.2.1.51). Catalysed by chorismate mutase / prephenate dehydratase: pheA.

This pathway is Biosynthesis of secondary metabolites - Leptotrichia wadei.
KEGG pathway lwd01110
Class: Pathway map
